Microbial metabolism in diverse environments - Pandoraea sp. XY-2 (part 1 of 3)
KEGG pathway pand01120
Organism: Pandoraea sp. XY-2 (Prokaryotes > Bacteria > Betaproteobacteria > Pandoraea)
Derived from the reference map by orthology, which does not show that the pathway is active here.
Class: Pathway map

[Methylcitrate cycle (module M00982, complete in this genome)]
1. Oxaloacetate + Propanoyl-CoA <=> 2-Methylcitrate. 2-Methylcitrate + CoA <=> Propanoyl-CoA + Oxaloacetate + H2O (R00931, EC 2.3.3.5). Catalysed by 2-methylcitrate synthase: DRB87_14620.
2. 2-Methylcitrate <=> 2-Methyl-trans-aconitate. 2-Methylcitrate <=> 2-Methyl-trans-aconitate + H2O (R11263, EC 4.2.1.117). Catalysed by 2-methylcitrate dehydratase (2-methyl-trans-aconitate forming): acnD (DRB87_14615).
3. 2-Methyl-trans-aconitate <=> (Z)-But-2-ene-1,2,3-tricarboxylate (R11264, EC 5.3.3.-). Catalysed by 2-methylaconitate isomerase: prpF (DRB87_14610).
  Alternative to steps 2-3: 2-Methylcitrate <=> (Z)-But-2-ene-1,2,3-tricarboxylate. 2-Methylcitrate <=> (Z)-But-2-ene-1,2,3-tricarboxylate + H2O (R04424, EC 4.2.1.79). Catalysed by 2-methylcitrate dehydratase: prpD (DRB87_14605).
4. (Z)-But-2-ene-1,2,3-tricarboxylate <=> (2S,3R)-3-Hydroxybutane-1,2,3-tricarboxylate. (2S,3R)-3-Hydroxybutane-1,2,3-tricarboxylate <=> (Z)-But-2-ene-1,2,3-tricarboxylate + H2O (R04425, EC 4.2.1.99). Catalysed by aconitate hydratase 2 / 2-methylisocitrate dehydratase: acnB (DRB87_00185); aconitate hydratase A / 2-methylisocitrate dehydratase: acnA (DRB87_06210), acnA (DRB87_08640).
5. (2S,3R)-3-Hydroxybutane-1,2,3-tricarboxylate <=> Succinate. (2S,3R)-3-Hydroxybutane-1,2,3-tricarboxylate <=> Pyruvate + Succinate (R00409, EC 4.1.3.30). Catalysed by isocitrate/methylisocitrate lyase: DRB87_09995, DRB87_10530; methylisocitrate lyase: DRB87_14625.
6. Succinate <=> Fumarate. Quinone + Succinate <=> Hydroquinone + Fumarate (R02164, EC 1.3.5.1). Catalysed by succinate dehydrogenase flavoprotein subunit: DRB87_08670; succinate dehydrogenase iron-sulfur subunit: sdhB (DRB87_08675); succinate dehydrogenase cytochrome b subunit: sdhC (DRB87_08660); succinate dehydrogenase membrane anchor subunit: sdhD (DRB87_08665).
7. Fumarate <=> (S)-Malate. (S)-Malate <=> Fumarate + H2O (R01082, EC 4.2.1.2). Catalysed by fumarate hydratase, class I: DRB87_04445; fumarate hydratase, class II: fumC (DRB87_22805).
8. (S)-Malate <=> Oxaloacetate. (S)-Malate + NAD+ <=> Oxaloacetate + NADH + H+ (R00342, EC 1.1.1.37). Catalysed by malate dehydrogenase: DRB87_08650.

[Trans-cinnamate degradation, trans-cinnamate => acetyl-CoA (module M00545, complete in this genome)]
1. trans-Cinnamate <=> cis-3-(3-Carboxyethenyl)-3,5-cyclohexadiene-1,2-diol. Reaction R06783. No gene is listed for this step.
2. cis-3-(3-Carboxyethenyl)-3,5-cyclohexadiene-1,2-diol <=> trans-2,3-Dihydroxycinnamate. Reaction R06785. No gene is listed for this step.
3. From the substrate of step 1: trans-Cinnamate => trans-3-Hydroxycinnamate. Reaction R06781. No gene is listed for this step.
4. trans-3-Hydroxycinnamate <=> trans-2,3-Dihydroxycinnamate. trans-3-Hydroxycinnamate + Oxygen + NADH + H+ <=> trans-2,3-Dihydroxycinnamate + H2O + NAD+ (R06787, EC 1.14.13.127). Catalysed by 3-(3-hydroxy-phenyl)propionate hydroxylase: DRB87_01850, DRB87_02975, DRB87_03355, DRB87_06250, DRB87_07470.
5. trans-2,3-Dihydroxycinnamate <=> 2-Hydroxy-6-ketononatrienedioate. trans-2,3-Dihydroxycinnamate + Oxygen <=> 2-Hydroxy-6-ketononatrienedioate (R06788, EC 1.13.11.16). Catalysed by 2,3-dihydroxyphenylpropionate 1,2-dioxygenase: DRB87_06245.
6. 2-Hydroxy-6-ketononatrienedioate <=> 2-Hydroxy-2,4-pentadienoate. 2-Hydroxy-6-ketononatrienedioate + H2O <=> 2-Hydroxy-2,4-pentadienoate + Fumarate (R06789, EC 3.7.1.14). Catalysed by 2-hydroxy-6-oxonona-2,4-dienedioate hydrolase: DRB87_06230.
7. 2-Hydroxy-2,4-pentadienoate <=> 4-Hydroxy-2-oxopentanoate. 2-Hydroxy-2,4-pentadienoate + H2O <=> 4-Hydroxy-2-oxopentanoate (R02601, EC 4.2.1.80). Catalysed by 2-keto-4-pentenoate hydratase: DRB87_05205, DRB87_06240, DRB87_07135.
8. 4-Hydroxy-2-oxopentanoate <=> Acetaldehyde. Acetaldehyde + Pyruvate <=> 4-Hydroxy-2-oxopentanoate (R00750, EC 4.1.3.39). Catalysed by 4-hydroxy 2-oxovalerate aldolase: dmpG (DRB87_06760).
9. Acetaldehyde <=> Acetyl-CoA. Acetaldehyde + CoA + NAD+ <=> Acetyl-CoA + NADH + H+ (R00228, EC 1.2.1.10). Catalysed by acetaldehyde dehydrogenase: DRB87_06755.

[Pentose phosphate pathway, non-oxidative phase, fructose-6P => ribose-5P (module M00007, complete in this genome)]
1. D-Fructose 6-phosphate + D-Glyceraldehyde 3-phosphate <=> D-Erythrose 4-phosphate + D-Xylulose 5-phosphate (R01067, EC 2.2.1.1). Catalysed by transketolase: tkt (DRB87_04975), DRB87_04995, DRB87_07680, tkt (DRB87_11440), tkt (DRB87_19775).
2. D-Erythrose 4-phosphate + D-Fructose 6-phosphate <=> Sedoheptulose 7-phosphate + D-Glyceraldehyde 3-phosphate. Sedoheptulose 7-phosphate + D-Glyceraldehyde 3-phosphate <=> D-Erythrose 4-phosphate + D-Fructose 6-phosphate (R08575, EC 2.2.1.2). Catalysed by transaldolase: tal (DRB87_09565), tal (DRB87_11425).
3. Sedoheptulose 7-phosphate + D-Glyceraldehyde 3-phosphate <=> D-Ribose 5-phosphate + D-Xylulose 5-phosphate (R01641, EC 2.2.1.1). Catalysed by transketolase: tkt, DRB87_04995, DRB87_07680.
4. D-Xylulose 5-phosphate <=> D-Ribulose 5-phosphate. D-Ribulose 5-phosphate <=> D-Xylulose 5-phosphate (R01529, EC 5.1.3.1). Catalysed by ribulose-phosphate 3-epimerase: DRB87_20270.
5. D-Ribulose 5-phosphate <=> D-Ribose 5-phosphate. D-Ribose 5-phosphate <=> D-Ribulose 5-phosphate (R01056, EC 5.3.1.6). Catalysed by ribose 5-phosphate isomerase A: DRB87_09570.

[Entner-Doudoroff pathway, glucose-6P => glyceraldehyde-3P + pyruvate (module M00008, complete in this genome)]
1. beta-D-Glucose 6-phosphate <=> D-Glucono-1,5-lactone 6-phosphate. beta-D-Glucose 6-phosphate + NADP+ <=> D-Glucono-1,5-lactone 6-phosphate + NADPH + H+ (R02736, EC 1.1.1.363, 1.1.1.49). Catalysed by glucose-6-phosphate 1-dehydrogenase: zwf (DRB87_05280).
2. D-Glucono-1,5-lactone 6-phosphate <=> 6-Phospho-D-gluconate. D-Glucono-1,5-lactone 6-phosphate + H2O <=> 6-Phospho-D-gluconate (R02035, EC 3.1.1.31). Catalysed by 6-phosphogluconolactonase: pgl (DRB87_05285).
3. 6-Phospho-D-gluconate <=> 2-Dehydro-3-deoxy-6-phospho-D-gluconate. 6-Phospho-D-gluconate <=> 2-Dehydro-3-deoxy-6-phospho-D-gluconate + H2O (R02036, EC 4.2.1.12). Catalysed by phosphogluconate dehydratase: DRB87_04135, DRB87_05275.
4. 2-Dehydro-3-deoxy-6-phospho-D-gluconate <=> D-Glyceraldehyde 3-phosphate + Pyruvate (R05605, EC 4.1.2.14). Catalysed by 2-dehydro-3-deoxyphosphogluconate aldolase / (4S)-4-hydroxy-2-oxoglutarate aldolase: DRB87_04140.

[Catechol ortho-cleavage, catechol => 3-oxoadipate (module M00568, complete in this genome)]
1. Catechol <=> cis,cis-Muconate. Catechol + Oxygen <=> cis,cis-Muconate (R00817, EC 1.13.11.1). Catalysed by catechol 1,2-dioxygenase: catA (DRB87_17050).
2. cis,cis-Muconate <=> (S)-5-Oxo-2,5-dihydrofuran-2-acetate (R06989, EC 5.5.1.1). Catalysed by muconate cycloisomerase: DRB87_17060.
3. (S)-5-Oxo-2,5-dihydrofuran-2-acetate <=> 2-Oxo-2,3-dihydrofuran-5-acetate (R06990, EC 5.3.3.4). Catalysed by muconolactone D-isomerase: catC (DRB87_17070).
4. 2-Oxo-2,3-dihydrofuran-5-acetate <=> 3-Oxoadipate. 2-Oxo-2,3-dihydrofuran-5-acetate + H2O <=> 3-Oxoadipate (R02991, EC 3.1.1.24). Catalysed by 3-oxoadipate enol-lactonase: pcaD (DRB87_02195), pcaD (DRB87_04760), pcaD (DRB87_17065).

[Assimilatory nitrate reduction, nitrate => ammonia (module M00531, complete in this genome)]
1. Nitrate <=> Nitrite. Nitrite + Acceptor + H2O <=> Nitrate + Reduced acceptor (R00798, EC 1.7.99.-). Catalysed by nitrate reductase / nitrite oxidoreductase, beta subunit: narH (DRB87_11825); assimilatory nitrate reductase catalytic subunit: DRB87_16920; nitrate reductase gamma subunit: narI (DRB87_11815).
2. Nitrite <=> Ammonia. Ammonia + 3 NAD+ + 2 H2O <=> Nitrite + 3 NADH + 3 H+ (R00787, EC 1.7.1.4). Catalysed by nitrite reductase [NAD(P)H] small subunit: nirD (DRB87_16925); nitrite reductase [NAD(P)H] large subunit: DRB87_16930. Alternatively: Ammonia + 3 NADP+ + 2 H2O <=> Nitrite + 3 NADPH + 3 H+ (R00789, EC 1.7.1.4). Catalysed by nitrite reductase [NAD(P)H] small subunit: nirD; nitrite reductase [NAD(P)H] large subunit: DRB87_16930.

[Phosphate acetyltransferase-acetate kinase pathway, acetyl-CoA => acetate (module M00579, complete in this genome)]
1. Acetyl-CoA <=> Acetyl phosphate. Acetyl-CoA + Orthophosphate <=> CoA + Acetyl phosphate (R00230, EC 2.3.1.8). Catalysed by phosphate acetyltransferase: pta (DRB87_03480), DRB87_10940.
2. Acetyl phosphate <=> Acetate. ATP + Acetate <=> ADP + Acetyl phosphate (R00315, EC 2.7.2.1). Catalysed by acetate kinase: DRB87_10935.

[Pentose phosphate pathway (Pentose phosphate cycle) (module M00004, partly present)]
1. beta-D-Glucose 6-phosphate <=> D-Glucono-1,5-lactone 6-phosphate. Reaction R02736 (zwf), as in step 1 of module M00008. Alternatively: beta-D-Glucose 6-phosphate + NAD+ <=> D-Glucono-1,5-lactone 6-phosphate + NADH + H+ (R10907, EC 1.1.1.363). Catalysed by glucose-6-phosphate 1-dehydrogenase: zwf.
2. D-Glucono-1,5-lactone 6-phosphate <=> 6-Phospho-D-gluconate. Reaction R02035 (pgl), as in step 2 of module M00008.
3. 6-Phospho-D-gluconate <=> D-Ribulose 5-phosphate. Reaction R01528 or R10221. No gene is listed for this step.
4. D-Ribulose 5-phosphate <=> D-Xylulose 5-phosphate. Reaction R01529 (DRB87_20270), as in step 4 of module M00007.
5. From the product of step 3: D-Ribulose 5-phosphate <=> D-Ribose 5-phosphate. Reaction R01056 (DRB87_09570), as in step 5 of module M00007.
6. D-Ribose 5-phosphate + D-Xylulose 5-phosphate <=> Sedoheptulose 7-phosphate + D-Glyceraldehyde 3-phosphate. Reaction R01641 (tkt, DRB87_04995, DRB87_07680), as in step 3 of module M00007.
7. Sedoheptulose 7-phosphate + D-Glyceraldehyde 3-phosphate <=> D-Erythrose 4-phosphate + D-Fructose 6-phosphate. Reaction R08575 (tal), as in step 2 of module M00007.
8. D-Erythrose 4-phosphate + D-Xylulose 5-phosphate <=> D-Fructose 6-phosphate + D-Glyceraldehyde 3-phosphate. Reaction R01067 (tkt, DRB87_04995, DRB87_07680), as in step 1 of module M00007.
9. D-Fructose 6-phosphate <=> alpha-D-Glucose 6-phosphate. alpha-D-Glucose 6-phosphate <=> D-Fructose 6-phosphate (R13199, EC 5.3.1.9). Catalysed by glucose-6-phosphate isomerase: DRB87_12735.
10. alpha-D-Glucose 6-phosphate <=> beta-D-Glucose 6-phosphate (R02739, EC 5.3.1.9). Catalysed by glucose-6-phosphate isomerase: DRB87_12735.

[Reductive pentose phosphate cycle (Calvin cycle) (module M00165, partly present)]
1. CO2 + D-Ribulose 1,5-bisphosphate <=> 3-Phospho-D-glycerate. Reaction R00024. No gene is listed for this step.
2. 3-Phospho-D-glycerate <=> 3-Phospho-D-glyceroyl phosphate. Reaction R01512. No gene is listed for this step.
3. 3-Phospho-D-glyceroyl phosphate <=> D-Glyceraldehyde 3-phosphate. D-Glyceraldehyde 3-phosphate + Orthophosphate + NAD+ <=> 3-Phospho-D-glyceroyl phosphate + NADH + H+ (R01061, EC 1.2.1.12). Catalysed by glyceraldehyde 3-phosphate dehydrogenase (phosphorylating): gap (DRB87_19770).
4. D-Glyceraldehyde 3-phosphate <=> Glycerone phosphate (R01015, EC 5.3.1.1). Catalysed by triosephosphate isomerase (TIM): DRB87_08445.
5. D-Glyceraldehyde 3-phosphate + Glycerone phosphate <=> D-Fructose 1,6-bisphosphate. D-Fructose 1,6-bisphosphate <=> Glycerone phosphate + D-Glyceraldehyde 3-phosphate (R01068, EC 4.1.2.13). Catalysed by fructose-bisphosphate aldolase, class II: DRB87_16585.
6. D-Fructose 1,6-bisphosphate <=> D-Fructose 6-phosphate. D-Fructose 1,6-bisphosphate + H2O <=> D-Fructose 6-phosphate + Orthophosphate (R00762, EC 3.1.3.11). Catalysed by fructose-1,6-bisphosphatase I: DRB87_15670.
7. D-Fructose 6-phosphate + D-Glyceraldehyde 3-phosphate <=> D-Erythrose 4-phosphate + D-Xylulose 5-phosphate. Reaction R01067 (tkt, DRB87_04995, DRB87_07680), as in step 1 of module M00007.
8. D-Erythrose 4-phosphate + Glycerone phosphate <=> Sedoheptulose 1,7-bisphosphate. Sedoheptulose 1,7-bisphosphate <=> Glycerone phosphate + D-Erythrose 4-phosphate (R01829, EC 4.1.2.13). Catalysed by fructose-bisphosphate aldolase, class II: DRB87_16585.
9. From the product of step 7: D-Erythrose 4-phosphate + D-Fructose 6-phosphate <=> Sedoheptulose 7-phosphate + D-Glyceraldehyde 3-phosphate. Reaction R08575 (tal), as in step 2 of module M00007.
10. From the product of step 8: Sedoheptulose 1,7-bisphosphate <=> Sedoheptulose 7-phosphate. Reaction R01845. No gene is listed for this step.
11. Sedoheptulose 7-phosphate + D-Glyceraldehyde 3-phosphate <=> D-Ribose 5-phosphate + D-Xylulose 5-phosphate. Reaction R01641 (tkt, DRB87_04995, DRB87_07680), as in step 3 of module M00007.
12. D-Ribose 5-phosphate <=> D-Ribulose 5-phosphate. Reaction R01056 (DRB87_09570), as in step 5 of module M00007.
13. From the product of step 11: D-Xylulose 5-phosphate <=> D-Ribulose 5-phosphate. Reaction R01529 (DRB87_20270), as in step 4 of module M00007.
14. D-Ribulose 5-phosphate <=> D-Ribulose 1,5-bisphosphate. Reaction R01523. No gene is listed for this step.

[Reductive citrate cycle (Arnon-Buchanan cycle) (module M00173, partly present)]
1. Acetyl-CoA <=> Pyruvate. Reaction R01196 or R10866. No gene is listed for this step.
2. Pyruvate <=> Phosphoenolpyruvate. ATP + Pyruvate + H2O <=> AMP + Phosphoenolpyruvate + Orthophosphate (R00199, EC 2.7.9.2). Catalysed by pyruvate, water dikinase: DRB87_10235.
3. Phosphoenolpyruvate <=> Oxaloacetate. Orthophosphate + Oxaloacetate <=> H2O + Phosphoenolpyruvate + CO2 (R00345, EC 4.1.1.31). Catalysed by phosphoenolpyruvate carboxylase: DRB87_05985.
4. Oxaloacetate <=> (S)-Malate. Reaction R00342 (DRB87_08650), as in step 8 of module M00982.
5. (S)-Malate <=> Fumarate. Reaction R01082 (DRB87_04445, fumC), as in step 7 of module M00982.
6. Fumarate <=> Succinate. Reaction R02164 (DRB87_08670, sdhB, sdhC, sdhD), as in step 6 of module M00982.
7. Succinate <=> Succinyl-CoA. ATP + Succinate + CoA <=> ADP + Orthophosphate + Succinyl-CoA (R00405, EC 6.2.1.5). Catalysed by succinyl-CoA synthetase alpha subunit: DRB87_19380.
8. Succinyl-CoA <=> 2-Oxoglutarate. Reaction R01197. No gene is listed for this step.
9. 2-Oxoglutarate <=> Isocitrate. Isocitrate + NADP+ <=> 2-Oxoglutarate + CO2 + NADPH + H+ (R00267, EC 1.1.1.42). Catalysed by isocitrate dehydrogenase: DRB87_15375, DRB87_17900.
10. Isocitrate <=> cis-Aconitate. Isocitrate <=> cis-Aconitate + H2O (R01900, EC 4.2.1.3). Catalysed by aconitate hydratase: acnA; aconitate hydratase 2 / 2-methylisocitrate dehydratase: acnB.
11. cis-Aconitate <=> Citrate. Citrate <=> cis-Aconitate + H2O (R01325, EC 4.2.1.3). Catalysed by aconitate hydratase: acnA; aconitate hydratase 2 / 2-methylisocitrate dehydratase: acnB.
12. Citrate <=> (3S)-Citryl-CoA. Reaction R01322. No gene is listed for this step.
13. (3S)-Citryl-CoA <=> Oxaloacetate + Acetyl-CoA. Reaction R00354. No gene is listed for this step.

[Catechol meta-cleavage, catechol => acetyl-CoA / 4-methylcatechol => propanoyl-CoA (module M00569, partly present)]
1. Catechol <=> 2-Hydroxymuconate semialdehyde. Reaction R00816. No gene is listed for this step.
2. 2-Hydroxymuconate semialdehyde <=> 2-Hydroxymuconate. 2-Hydroxymuconate semialdehyde + NAD+ + H2O <=> 2-Hydroxymuconate + NADH + H+ (R02762, EC 1.2.1.85). Catalysed by aminomuconate-semialdehyde/2-hydroxymuconate-6-semialdehyde dehydrogenase: DRB87_15740.
3. 2-Hydroxymuconate <=> gamma-Oxalocrotonate (R03966, EC 5.3.2.6). Catalysed by 4-oxalocrotonate tautomerase: DRB87_05200, DRB87_11870, DRB87_14965, DRB87_17620.
4. gamma-Oxalocrotonate <=> 2-Hydroxy-2,4-pentadienoate. gamma-Oxalocrotonate <=> 2-Hydroxy-2,4-pentadienoate + CO2 (R02602, EC 4.1.1.77). Catalysed by 2-oxo-3-hexenedioate decarboxylase: DRB87_05210.
5. 2-Hydroxy-2,4-pentadienoate <=> 4-Hydroxy-2-oxopentanoate. Reaction R02601 (DRB87_05205, DRB87_06240, DRB87_07135), as in step 7 of module M00545.
6. 4-Hydroxy-2-oxopentanoate <=> Pyruvate + Acetaldehyde. Reaction R00750 (dmpG), as in step 8 of module M00545.
7. Acetaldehyde <=> Acetyl-CoA. Reaction R00228 (DRB87_06755), as in step 9 of module M00545.
8. New starting compound: 4-Methylcatechol <=> 2-Hydroxy-5-methyl-cis,cis-muconic semialdehyde. Reaction R05295. No gene is listed for this step.
9. 2-Hydroxy-5-methyl-cis,cis-muconic semialdehyde <=> 2-Hydroxy-5-methyl-cis,cis-muconate. 2-Hydroxy-5-methyl-cis,cis-muconic semialdehyde + NAD+ + H2O <=> 2-Hydroxy-5-methyl-cis,cis-muconate + NADH + H+ (R05353, EC 1.2.1.85). Catalysed by aminomuconate-semialdehyde/2-hydroxymuconate-6-semialdehyde dehydrogenase: DRB87_15740.
10. 2-Hydroxy-5-methyl-cis,cis-muconate <=> 2-Oxo-5-methyl-cis-muconate (R05389, EC 5.3.2.6). Catalysed by 4-oxalocrotonate tautomerase: DRB87_05200, DRB87_11870, DRB87_14965, DRB87_17620.
11. 2-Oxo-5-methyl-cis-muconate <=> 2-Hydroxy-cis-hex-2,4-dienoate. 2-Oxo-5-methyl-cis-muconate <=> 2-Hydroxy-cis-hex-2,4-dienoate + CO2 (R05374, EC 4.1.1.77). Catalysed by 2-oxo-3-hexenedioate decarboxylase: DRB87_05210.
12. 2-Hydroxy-cis-hex-2,4-dienoate <=> 4-Hydroxy-2-oxohexanoic acid. Reaction R05864. No gene is listed for this step.
13. 4-Hydroxy-2-oxohexanoic acid <=> Pyruvate + Propanal. Reaction R05298. No gene is listed for this step.
14. Propanal <=> Propanoyl-CoA. Reaction R09097. No gene is listed for this step.

[Phenylacetate degradation, phenylaxetate => acetyl-CoA/succinyl-CoA (module M00878, partly present)]
1. Phenylacetic acid <=> Phenylacetyl-CoA. ATP + Phenylacetic acid + CoA <=> AMP + Diphosphate + Phenylacetyl-CoA (R02539, EC 6.2.1.30). Catalysed by phenylacetate-CoA ligase: paaF (DRB87_20255).
2. Phenylacetyl-CoA <=> 2-(1,2-Epoxy-1,2-dihydrophenyl)acetyl-CoA. Phenylacetyl-CoA + Oxygen + NADPH + H+ <=> 2-(1,2-Epoxy-1,2-dihydrophenyl)acetyl-CoA + H2O + NADP+ (R09838, EC 1.14.13.149). Catalysed by ring-1,2-phenylacetyl-CoA epoxidase subunit PaaA: DRB87_21690; ring-1,2-phenylacetyl-CoA epoxidase subunit PaaB: DRB87_21695; ring-1,2-phenylacetyl-CoA epoxidase subunit PaaC: paaI (DRB87_21700); ring-1,2-phenylacetyl-CoA epoxidase subunit PaaD: paaJ (DRB87_21705); ring-1,2-phenylacetyl-CoA epoxidase subunit PaaE: paaK (DRB87_21710).
3. 2-(1,2-Epoxy-1,2-dihydrophenyl)acetyl-CoA <=> 2-Oxepin-2(3H)-ylideneacetyl-CoA (R09837, EC 5.3.3.18). Catalysed by 2-(1,2-epoxy-1,2-dihydrophenyl)acetyl-CoA isomerase: DRB87_07295, DRB87_20245.
4. 2-Oxepin-2(3H)-ylideneacetyl-CoA <=> 3-Oxo-5,6-dehydrosuberyl-CoA semialdehyde. Reaction R09836. No gene is listed for this step.
5. 3-Oxo-5,6-dehydrosuberyl-CoA semialdehyde <=> 3-Oxo-5,6-dehydrosuberyl-CoA. Reaction R09820. No gene is listed for this step.
6. 3-Oxo-5,6-dehydrosuberyl-CoA <=> 5-Carboxy-2-pentenoyl-CoA. 3-Oxo-5,6-dehydrosuberyl-CoA + CoA <=> 5-Carboxy-2-pentenoyl-CoA + Acetyl-CoA (R09839, EC 2.3.1.223). Catalysed by 2-(1,2-epoxy-1,2-dihydrophenyl)acetyl-CoA isomerase: DRB87_07295, DRB87_20245.
7. 5-Carboxy-2-pentenoyl-CoA <=> (3S)-3-Hydroxyadipyl-CoA. 5-Carboxy-2-pentenoyl-CoA + H2O <=> (3S)-3-Hydroxyadipyl-CoA (R06942, EC 4.2.1.17). Catalysed by enoyl-CoA hydratase: DRB87_20230.
8. (3S)-3-Hydroxyadipyl-CoA <=> 3-Oxoadipyl-CoA. (3S)-3-Hydroxyadipyl-CoA + NAD+ <=> 3-Oxoadipyl-CoA + NADH + H+ (R06941, EC 1.1.1.157). Catalysed by 3-hydroxybutyryl-CoA dehydrogenase: DRB87_01950, DRB87_08580, DRB87_14105.
9. 3-Oxoadipyl-CoA <=> Succinyl-CoA. Succinyl-CoA + Acetyl-CoA <=> CoA + 3-Oxoadipyl-CoA (R00829, EC 2.3.1.16, 2.3.1.174). Catalysed by acetyl-CoA acyltransferase: DRB87_03975, pcaF (DRB87_17175); 3-oxoadipyl-CoA thiolase: pcaF (DRB87_17175), pcaF (DRB87_03330), pcaF (DRB87_20240).

[Formaldehyde assimilation, serine pathway (module M00346, partly present)]
1. Glycine <=> L-Serine. 5,10-Methylenetetrahydrofolate + Glycine + H2O <=> Tetrahydrofolate + L-Serine (R00945, EC 2.1.2.1). Catalysed by glycine hydroxymethyltransferase: glyA (DRB87_15870).
2. L-Serine <=> Hydroxypyruvate. L-Serine + Glyoxylate <=> Hydroxypyruvate + Glycine (R00588, EC 2.6.1.45). Catalysed by alanine-glyoxylate transaminase / serine-glyoxylate transaminase / serine-pyruvate transaminase: DRB87_16140.
3. Hydroxypyruvate <=> D-Glycerate. D-Glycerate + NAD+ <=> Hydroxypyruvate + NADH + H+ (R01388, EC 1.1.1.81). Catalysed by glyoxylate/hydroxypyruvate/2-ketogluconate reductase: DRB87_04125; glyoxylate/hydroxypyruvate reductase: DRB87_06505.
4. D-Glycerate <=> 2-Phospho-D-glycerate. Reaction R08572. No gene is listed for this step.
5. 2-Phospho-D-glycerate <=> Phosphoenolpyruvate. 2-Phospho-D-glycerate <=> Phosphoenolpyruvate + H2O (R00658, EC 4.2.1.11). Catalysed by enolase 1/2/3: DRB87_08325.
6. Phosphoenolpyruvate <=> Oxaloacetate. Reaction R00345 (DRB87_05985), as in step 3 of module M00173.
7. Oxaloacetate <=> (S)-Malate. Reaction R00342 (DRB87_08650), as in step 8 of module M00982.
8. (S)-Malate <=> L-Malyl-CoA. Reaction R01256. No gene is listed for this step.
9. L-Malyl-CoA <=> Glyoxylate. Reaction R00473. No gene is listed for this step.
10. Glyoxylate <=> Glycine. Reaction R00588 (DRB87_16140), as in step 2 of module M00346.

[Benzoate degradation, cyclohexanecarboxylic acid =>pimeloyl-CoA (module M00540, partly present)]
1. Cyclohexane-1-carboxylate <=> Cyclohexane-1-carbonyl-CoA. Cyclohexane-1-carboxylate + CoA + ATP <=> Cyclohexane-1-carbonyl-CoA + AMP + Diphosphate (R05620, EC 6.2.1.-). Catalysed by cyclohexanecarboxylate-CoA ligase: aliA (DRB87_16940).
2. Cyclohexane-1-carbonyl-CoA <=> Cyclohex-1-ene-1-carbonyl-CoA. Cyclohexane-1-carbonyl-CoA + Acceptor <=> Cyclohex-1-ene-1-carbonyl-CoA + Reduced acceptor (R05619, EC 1.3.-.-). Catalysed by cyclohexanecarboxyl-CoA dehydrogenase: aliB (DRB87_16945).
3. Cyclohex-1-ene-1-carbonyl-CoA <=> 2-Hydroxycyclohexane-1-carbonyl-CoA. Reaction R05600. No gene is listed for this step.
4. 2-Hydroxycyclohexane-1-carbonyl-CoA <=> 2-Oxocyclohexane-1-carbonyl-CoA. 2-Hydroxycyclohexane-1-carbonyl-CoA + NAD+ <=> 2-Oxocyclohexane-1-carbonyl-CoA + NADH + H+ (R05582, EC 1.1.1.-). Catalysed by 2-hydroxycyclohexanecarboxyl-CoA dehydrogenase: badH (DRB87_16955).
5. 2-Oxocyclohexane-1-carbonyl-CoA <=> Pimeloyl-CoA. 2-Oxocyclohexane-1-carbonyl-CoA + H2O <=> Pimeloyl-CoA (R05592, EC 3.1.2.-). Catalysed by 2-ketocyclohexanecarboxyl-CoA hydrolase: badI (DRB87_16950).

[Benzoate degradation, benzoate => catechol / methylbenzoate => methylcatechol (module M00551, partly present)]
1. Benzoate <=> (1R,6S)-1,6-Dihydroxycyclohexa-2,4-diene-1-carboxylate. Benzoate + NADH + H+ + Oxygen <=> (1R,6S)-1,6-Dihydroxycyclohexa-2,4-diene-1-carboxylate + NAD+ (R05621, EC 1.14.12.10). Catalysed by benzoate/toluate 1,2-dioxygenase subunit alpha: DRB87_17045; benzoate/toluate 1,2-dioxygenase subunit beta: benB (DRB87_17040); benzoate/toluate 1,2-dioxygenase reductase component: DRB87_17035.
2. (1R,6S)-1,6-Dihydroxycyclohexa-2,4-diene-1-carboxylate <=> Catechol. Reaction R00813. No gene is listed for this step.
3. New starting compound: Toluate <=> cis-1,2-Dihydroxy-4-methylcyclohexa-3,5-diene-1-carboxylate. Toluate + Oxygen + NADH + H+ <=> cis-1,2-Dihydroxy-4-methylcyclohexa-3,5-diene-1-carboxylate + NAD+ (R05290, EC 1.14.12.-). Catalysed by benzoate/toluate 1,2-dioxygenase subunit alpha: DRB87_17045; benzoate/toluate 1,2-dioxygenase subunit beta: benB; benzoate/toluate 1,2-dioxygenase reductase component: DRB87_17035.
4. cis-1,2-Dihydroxy-4-methylcyclohexa-3,5-diene-1-carboxylate <=> 4-Methylcatechol. Reaction R05292. No gene is listed for this step.
5. New starting compound: o-Toluate <=> 1,2-Dihydroxy-6-methylcyclohexa-3,5-dienecarboxylate. o-Toluate + Oxygen + NADH + H+ <=> 1,2-Dihydroxy-6-methylcyclohexa-3,5-dienecarboxylate + NAD+ (R05428, EC 1.14.12.-). Catalysed by benzoate/toluate 1,2-dioxygenase subunit alpha: DRB87_17045; benzoate/toluate 1,2-dioxygenase subunit beta: benB; benzoate/toluate 1,2-dioxygenase reductase component: DRB87_17035.
6. 1,2-Dihydroxy-6-methylcyclohexa-3,5-dienecarboxylate <=> 2,3-Dihydroxytoluene. Reaction R05314. No gene is listed for this step.
7. New starting compound: m-Methylbenzoate <=> 1,6-Dihydroxy-5-methylcyclohexa-2,4-dienecarboxylate. m-Methylbenzoate + NADH + Oxygen + H+ <=> 1,6-Dihydroxy-5-methylcyclohexa-2,4-dienecarboxylate + NAD+ (R05665, EC 1.14.12.-). Catalysed by benzoate/toluate 1,2-dioxygenase subunit alpha: DRB87_17045; benzoate/toluate 1,2-dioxygenase subunit beta: benB; benzoate/toluate 1,2-dioxygenase reductase component: DRB87_17035.
8. 1,6-Dihydroxy-5-methylcyclohexa-2,4-dienecarboxylate <=> 2,3-Dihydroxytoluene. Reaction R05309. No gene is listed for this step.

[Assimilatory sulfate reduction, sulfate => H2S (module M00176, partly present)]
1. Sulfate <=> Adenylyl sulfate. ATP + Sulfate <=> Diphosphate + Adenylyl sulfate (R00529, EC 2.7.7.4). Catalysed by sulfate adenylyltransferase subunit 1: DRB87_05520; sulfate adenylyltransferase subunit 2: DRB87_05515.
2. Adenylyl sulfate <=> 3'-Phosphoadenylyl sulfate. Reaction R00509. No gene is listed for this step.
3. 3'-Phosphoadenylyl sulfate <=> Sulfite. Thioredoxin + 3'-Phosphoadenylyl sulfate <=> Thioredoxin disulfide + Sulfite + Adenosine 3',5'-bisphosphate (R02021, EC 1.8.4.8). Catalysed by phosphoadenosine phosphosulfate reductase: DRB87_05510.
4. Sulfite <=> Hydrogen sulfide. Hydrogen sulfide + 3 NADP+ + 3 H2O <=> Sulfite + 3 NADPH + 3 H+ (R00858, EC 1.8.1.2). Catalysed by sulfite reductase (NADPH) flavoprotein alpha-component: DRB87_12485, DRB87_13295; sulfite reductase (NADPH) hemoprotein beta-component: DRB87_13300, DRB87_13370.

[Nicotinate degradation, nicotinate => fumarate (module M00622, partly present)]
1. Nicotinate <=> 6-Hydroxynicotinate. Reaction R09473. No gene is listed for this step.
2. 6-Hydroxynicotinate <=> 2,5-Dihydroxypyridine. Reaction R08764. No gene is listed for this step.
3. 2,5-Dihydroxypyridine <=> N-Formylmaleamic acid. 2,5-Dihydroxypyridine + Oxygen <=> N-Formylmaleamic acid (R09125, EC 1.13.11.9). Catalysed by 2,5-dihydroxypyridine 5,6-dioxygenase: DRB87_16370.
4. N-Formylmaleamic acid <=> Maleamate. Reaction R09126. No gene is listed for this step.
5. Maleamate <=> Maleic acid. Maleic acid + Ammonia <=> Maleamate + H2O (R03540, EC 3.5.1.107). Catalysed by maleamate amidohydrolase: DRB87_17680.
6. Maleic acid <=> Fumarate (R01087, EC 5.2.1.1). Catalysed by maleate isomerase: DRB87_07320, DRB87_14090.

[Dimethylsulfoniopropionate (DMSP) degradation, demethylation pathway, DMSP => methanethiol (module M00990, partly present)]
1. S,S-Dimethyl-beta-propiothetin <=> 3-(Methylthio)propanoate. Reaction R10333. No gene is listed for this step.
2. 3-(Methylthio)propanoate <=> 3-(Methylthio)propanoyl-CoA. ATP + 3-(Methylthio)propanoate + CoA <=> AMP + Diphosphate + 3-(Methylthio)propanoyl-CoA (R10820, EC 6.2.1.44). Catalysed by 3-(methylthio)propionyl---CoA ligase: DRB87_14140.
3. 3-(Methylthio)propanoyl-CoA <=> 3-(Methylthio)acryloyl-CoA. 3-(Methylthio)propanoyl-CoA + Acceptor <=> 3-(Methylthio)acryloyl-CoA + Reduced acceptor (R11130, EC 1.3.99.41). Catalysed by 3-(methylsulfanyl)propanoyl-CoA dehydrogenase: DRB87_03965, DRB87_05800, DRB87_14120.
4. 3-(Methylthio)acryloyl-CoA <=> Methanethiol + Acetaldehyde. Reaction R10936. No gene is listed for this step.

[Further reactions]
  Acetyl-CoA <=> Malonyl-CoA. ATP + Acetyl-CoA + HCO3- <=> ADP + Orthophosphate + Malonyl-CoA (R00742, EC 6.4.1.2). Catalysed by acetyl-CoA carboxylase carboxyl transferase subunit alpha: DRB87_08850; acetyl-CoA carboxylase carboxyl transferase subunit beta: DRB87_08750; acetyl-CoA carboxylase biotin carboxyl carrier protein: DRB87_19885.
  3-Hydroxypropionyl-CoA <=> Propenoyl-CoA. 3-Hydroxypropionyl-CoA <=> Propenoyl-CoA + H2O (R03045, EC 4.2.1.17). Catalysed by enoyl-CoA hydratase: DRB87_20230.
  Crotonoyl-CoA <=> (S)-3-Hydroxybutanoyl-CoA. (S)-3-Hydroxybutanoyl-CoA <=> Crotonoyl-CoA + H2O (R03026, EC 4.2.1.17). Catalysed by enoyl-CoA hydratase: DRB87_20230.
  (S)-3-Hydroxybutanoyl-CoA <=> Acetoacetyl-CoA. (S)-3-Hydroxybutanoyl-CoA + NAD+ <=> Acetoacetyl-CoA + NADH + H+ (R01975, EC 1.1.1.35). Catalysed by 3-hydroxyacyl-CoA dehydrogenase: DRB87_12655, DRB87_17215.
